One subsystem of KBase model GCF_000069945.1, a genome-scale metabolic model of Corynebacterium urealyticum DSM 7109: 3 reactions and 3 genes.
The model file names no subsystems; reactions are grouped by the subsystem or pathway that their identifiers have in BiGG, VMH, KEGG or MetaCyc, so a group may be only a fragment of its pathway.

- ATP + D-fructose-6-phosphate <=> ADP + H+ + D-fructose-1,6-bisphosphate in the cytosol. ATP:D-fructose-6-phosphate 1-phosphotransferase (EC 2.7.1.11), encoded by CU_RS03695.
- H2O + D-fructose-1,6-bisphosphate => Phosphate + D-fructose-6-phosphate in the cytosol. D-Fructose-1,6-bisphosphate 1-phosphohydrolase (EC 3.1.3.11), encoded by CU_RS03060.
- D-fructose-1,6-bisphosphate <=> Glycerone-phosphate + Glyceraldehyde3-phosphate in the cytosol. D-fructose-1,6-bisphosphate D-glyceraldehyde-3-phosphate-lyase (glycerone-phosphate-forming) (EC 4.1.2.13), encoded by CU_RS08950.

Genes: CU_RS03695, CU_RS03060, CU_RS08950

Subsystem: Methane metabolism